One subsystem of Dyadobacter_sp_SG02 (AuReMe/HoloInteract), a genome-scale metabolic model of Dyadobacter sp. SG02: 6 reactions and 5 genes.

reaction | equation | compartment | EC | gene rule | PMID
bifunctional phosphoribosylaminoimidazolecarboxamide formyltransferase/IMP cyclohydrolase | IMP + H2O ⇌ 5-formamido-1-(5-phospho-D-ribosyl)-imidazole-4-carboxamide | cytosol | - | BMW93_RS08080 | -
bifunctional phosphoribosylaminoimidazolecarboxamide formyltransferase/IMP cyclohydrolase | an N10-formyltetrahydrofolate + 5-amino-1-(5-phospho-D-ribosyl)imidazole-4-carboxamide ⇌ a tetrahydrofolate + 5-formamido-1-(5-phospho-D-ribosyl)-imidazole-4-carboxamide | cytosol | - | BMW93_RS08080 | -
5-(carboxyamino)imidazole ribonucleotide synthase | 5-amino-1-(5-phospho-β-D-ribosyl)imidazole + ATP + hydrogencarbonate → 2 H+ + N5-carboxyaminoimidazole ribonucleotide + ADP + phosphate | cytosol | - | BMW93_RS23650 | -
5-(carboxyamino)imidazole ribonucleotide mutase | N5-carboxyaminoimidazole ribonucleotide → 5-amino-1-(5-phospho-D-ribosyl)imidazole-4-carboxylate | cytosol | - | BMW93_RS23655 | -
phosphoribosylaminoimidazolesuccinocarboxamide synthase | ATP + 5-amino-1-(5-phospho-D-ribosyl)imidazole-4-carboxylate + L-aspartate → H+ + ADP + phosphate + 5'-phosphoribosyl-4-(N-succinocarboxamide)-5-aminoimidazole | cytosol | - | BMW93_RS24770 | -
adenylosuccinate lyase | 5'-phosphoribosyl-4-(N-succinocarboxamide)-5-aminoimidazole → fumarate + 5-amino-1-(5-phospho-D-ribosyl)imidazole-4-carboxamide | cytosol | - | BMW93_RS29175 | -

Subsystem: inosine-5'-phosphate biosynthesis I